One subsystem of SRR9274755.asm1 (Gibbons-Lab/2021_microbiome_course_data), a genome-scale metabolic model of an organism or community that the file does not name: 7 reactions and 5 genes.
The model file names no subsystems; reactions are grouped by the subsystem or pathway that their identifiers have in BiGG, VMH, KEGG or MetaCyc, so a group may be only a fragment of its pathway.

- 2,3-Dihydrodipicolinate + H+ + NADH -> NAD+ + 2,3,4,5-Tetrahydrodipicolinate in the cytosol. Dihydrodipicolinate reductase (NADH) reversible (EC 1.3.1.26), encoded by k141_79_157. MetaNetX MNXR134417.
- Acetyl-CoA + H2O + 2,3,4,5-Tetrahydrodipicolinate <-> CoA + N-Acetyl-L-2-amino-6-oxopimelate in the cytosol. L-2,3,4,5-tetrahydrodipicolinate N2-acetyltransferase (EC 2.3.1.-, 2.3.1.89), encoded by k141_123_4 or k141_94_43. Rhea 13085, 13086; KEGG R04364; MetaNetX MNXR95864.
- L-Glutamate + N-Acetyl-L-2-amino-6-oxopimelate <-> 2-Oxoglutarate + N6-Acetyl-LL-2,6-diaminoheptanedioate in the cytosol. E N-acetyl-L,L-diaminopimelate aminotransferase (EC 2.6.1.-), encoded by k141_117_19. Rhea 25315, 25316; KEGG R04467; MetaNetX MNXR95434.
- Acetyl-CoA + 2-Oxoglutarate + H2O + 2 H+ <-> CoA + 2 Hydroxybutane 1 2 4 tricarboxylate C7H7O7 in the cytosol. AACT, encoded by k141_87_1.
- 2 Hydroxybutane 1 2 4 tricarboxylate C7H7O7 <-> Homoisocitrate C7H7O7 in the cytosol. HCITI, no gene assigned.
- Homoisocitrate C7H7O7 + NAD+ <-> 2 Oxoadipate + CO2 + 3 H+ + NADH in the cytosol. HICITD, encoded by k141_87_1.
- H2O + N6-Acetyl-LL-2,6-diaminoheptanedioate <-> LL-2,6-Diaminoheptanedioate + Acetate in the cytosol. N-acetyl-L,L-diaminopimelate deacetylase (EC 3.5.1.47), no gene assigned. Rhea 20405, 20406; KEGG R02733; MetaNetX MNXR97140.

Genes: k141_87_1, k141_117_19, k141_79_157, k141_123_4, k141_94_43

Subsystem: Lysine biosynthesis